Diacylglycerol O-acyltransferase (Diacylglycerol O-acyltransferase 1, Dgat1, UniProt Q9ERM3) (part 26 of 33)

Organism: Rattus norvegicus

Reactions catalysed
DG(21:0/16:0/0:0) + Anteisoheptadecanoyl-CoA => TG(21:0/16:0/a-17:0) + Coenzyme A
DG(21:0/16:0/0:0) + Anteisoheneicosanoyl-CoA => TG(21:0/16:0/a-21:0) + Coenzyme A
DG(21:0/16:0/0:0) + Anteisopentacosanoyl-CoA => TG(21:0/16:0/a-25:0) + Coenzyme A
DG(21:0/16:0/0:0) + Isododecanoyl-CoA => TG(21:0/16:0/i-12:0) + Coenzyme A
DG(21:0/16:0/0:0) + Isotridecanoyl-CoA => TG(21:0/16:0/i-13:0) + Coenzyme A
DG(21:0/16:0/0:0) + Isotetradecanoyl-CoA => TG(21:0/16:0/i-14:0) + Coenzyme A
DG(21:0/16:0/0:0) + Isopentadecanoyl-CoA => TG(21:0/16:0/i-15:0) + Coenzyme A
DG(21:0/16:0/0:0) + Isohexadecanoyl-CoA => TG(21:0/16:0/i-16:0) + Coenzyme A
DG(21:0/16:0/0:0) + Isoheptadecanoyl-CoA => TG(21:0/16:0/i-17:0) + Coenzyme A
DG(21:0/16:0/0:0) + Isooctadecanoyl-CoA => TG(21:0/16:0/i-18:0) + Coenzyme A
DG(21:0/16:0/0:0) + Isononadecanoyl-CoA => TG(21:0/16:0/i-19:0) + Coenzyme A
DG(21:0/16:0/0:0) + Isoeicosanoyl-CoA => TG(21:0/16:0/i-20:0) + Coenzyme A
DG(21:0/16:0/0:0) + Isoheneicosanoyl-CoA => TG(21:0/16:0/i-21:0) + Coenzyme A
DG(21:0/16:0/0:0) + Isodocosanoyl-CoA => TG(21:0/16:0/i-22:0) + Coenzyme A
DG(21:0/16:0/0:0) + Isotetracosanoyl-CoA => TG(21:0/16:0/i-24:0) + Coenzyme A
DG(21:0/17:0/0:0) + Anteisotridecanoyl-CoA => TG(21:0/17:0/a-13:0) + Coenzyme A
DG(21:0/17:0/0:0) + Anteisopentadecanoyl-CoA => TG(21:0/17:0/a-15:0) + Coenzyme A
DG(21:0/17:0/0:0) + Anteisoheptadecanoyl-CoA => TG(21:0/17:0/a-17:0) + Coenzyme A
DG(21:0/17:0/0:0) + Anteisoheneicosanoyl-CoA => TG(21:0/17:0/a-21:0) + Coenzyme A
DG(21:0/17:0/0:0) + Anteisopentacosanoyl-CoA => TG(21:0/17:0/a-25:0) + Coenzyme A
DG(21:0/17:0/0:0) + Isododecanoyl-CoA => TG(21:0/17:0/i-12:0) + Coenzyme A
DG(21:0/17:0/0:0) + Isotridecanoyl-CoA => TG(21:0/17:0/i-13:0) + Coenzyme A
DG(21:0/17:0/0:0) + Isotetradecanoyl-CoA => TG(21:0/17:0/i-14:0) + Coenzyme A
DG(21:0/17:0/0:0) + Isopentadecanoyl-CoA => TG(21:0/17:0/i-15:0) + Coenzyme A
DG(21:0/17:0/0:0) + Isohexadecanoyl-CoA => TG(21:0/17:0/i-16:0) + Coenzyme A
DG(21:0/17:0/0:0) + Isoheptadecanoyl-CoA => TG(21:0/17:0/i-17:0) + Coenzyme A
DG(21:0/17:0/0:0) + Isooctadecanoyl-CoA => TG(21:0/17:0/i-18:0) + Coenzyme A
DG(21:0/17:0/0:0) + Isononadecanoyl-CoA => TG(21:0/17:0/i-19:0) + Coenzyme A
DG(21:0/17:0/0:0) + Isoeicosanoyl-CoA => TG(21:0/17:0/i-20:0) + Coenzyme A
DG(21:0/17:0/0:0) + Isoheneicosanoyl-CoA => TG(21:0/17:0/i-21:0) + Coenzyme A
DG(21:0/17:0/0:0) + Isodocosanoyl-CoA => TG(21:0/17:0/i-22:0) + Coenzyme A
DG(21:0/17:0/0:0) + Isotetracosanoyl-CoA => TG(21:0/17:0/i-24:0) + Coenzyme A
DG(21:0/18:0/0:0) + Anteisotridecanoyl-CoA => TG(21:0/18:0/a-13:0) + Coenzyme A
DG(21:0/18:0/0:0) + Anteisopentadecanoyl-CoA => TG(21:0/18:0/a-15:0) + Coenzyme A
DG(21:0/18:0/0:0) + Anteisoheptadecanoyl-CoA => TG(21:0/18:0/a-17:0) + Coenzyme A
DG(21:0/18:0/0:0) + Anteisoheneicosanoyl-CoA => TG(21:0/18:0/a-21:0) + Coenzyme A
DG(21:0/18:0/0:0) + Anteisopentacosanoyl-CoA => TG(21:0/18:0/a-25:0) + Coenzyme A
DG(21:0/18:0/0:0) + Isododecanoyl-CoA => TG(21:0/18:0/i-12:0) + Coenzyme A
DG(21:0/18:0/0:0) + Isotridecanoyl-CoA => TG(21:0/18:0/i-13:0) + Coenzyme A
DG(21:0/18:0/0:0) + Isotetradecanoyl-CoA => TG(21:0/18:0/i-14:0) + Coenzyme A
DG(21:0/18:0/0:0) + Isopentadecanoyl-CoA => TG(21:0/18:0/i-15:0) + Coenzyme A
DG(21:0/18:0/0:0) + Isohexadecanoyl-CoA => TG(21:0/18:0/i-16:0) + Coenzyme A
DG(21:0/18:0/0:0) + Isoheptadecanoyl-CoA => TG(21:0/18:0/i-17:0) + Coenzyme A
DG(21:0/18:0/0:0) + Isooctadecanoyl-CoA => TG(21:0/18:0/i-18:0) + Coenzyme A
DG(21:0/18:0/0:0) + Isononadecanoyl-CoA => TG(21:0/18:0/i-19:0) + Coenzyme A
DG(21:0/18:0/0:0) + Isoeicosanoyl-CoA => TG(21:0/18:0/i-20:0) + Coenzyme A
DG(21:0/18:0/0:0) + Isoheneicosanoyl-CoA => TG(21:0/18:0/i-21:0) + Coenzyme A
DG(21:0/18:0/0:0) + Isodocosanoyl-CoA => TG(21:0/18:0/i-22:0) + Coenzyme A
DG(21:0/18:0/0:0) + Isotetracosanoyl-CoA => TG(21:0/18:0/i-24:0) + Coenzyme A
DG(21:0/21:0/0:0) + Anteisotridecanoyl-CoA => TG(21:0/21:0/a-13:0) + Coenzyme A
DG(21:0/21:0/0:0) + Anteisopentadecanoyl-CoA => TG(21:0/21:0/a-15:0) + Coenzyme A
DG(21:0/21:0/0:0) + Anteisoheptadecanoyl-CoA => TG(21:0/21:0/a-17:0) + Coenzyme A
DG(21:0/21:0/0:0) + Anteisoheneicosanoyl-CoA => TG(21:0/21:0/a-21:0) + Coenzyme A
DG(21:0/21:0/0:0) + Anteisopentacosanoyl-CoA => TG(21:0/21:0/a-25:0) + Coenzyme A
DG(21:0/21:0/0:0) + Isododecanoyl-CoA => TG(21:0/21:0/i-12:0) + Coenzyme A
DG(21:0/21:0/0:0) + Isotridecanoyl-CoA => TG(21:0/21:0/i-13:0) + Coenzyme A
DG(21:0/21:0/0:0) + Isotetradecanoyl-CoA => TG(21:0/21:0/i-14:0) + Coenzyme A
DG(21:0/21:0/0:0) + Isopentadecanoyl-CoA => TG(21:0/21:0/i-15:0) + Coenzyme A
DG(21:0/21:0/0:0) + Isohexadecanoyl-CoA => TG(21:0/21:0/i-16:0) + Coenzyme A
DG(21:0/21:0/0:0) + Isoheptadecanoyl-CoA => TG(21:0/21:0/i-17:0) + Coenzyme A
DG(21:0/21:0/0:0) + Isooctadecanoyl-CoA => TG(21:0/21:0/i-18:0) + Coenzyme A
DG(21:0/21:0/0:0) + Isononadecanoyl-CoA => TG(21:0/21:0/i-19:0) + Coenzyme A
DG(21:0/21:0/0:0) + Isoeicosanoyl-CoA => TG(21:0/21:0/i-20:0) + Coenzyme A
DG(21:0/21:0/0:0) + Isoheneicosanoyl-CoA => TG(21:0/21:0/i-21:0) + Coenzyme A
DG(21:0/21:0/0:0) + Isodocosanoyl-CoA => TG(21:0/21:0/i-22:0) + Coenzyme A
DG(21:0/21:0/0:0) + Isotetracosanoyl-CoA => TG(21:0/21:0/i-24:0) + Coenzyme A
DG(21:0/22:0/0:0) + Anteisotridecanoyl-CoA => TG(21:0/22:0/a-13:0) + Coenzyme A
DG(21:0/22:0/0:0) + Anteisopentadecanoyl-CoA => TG(21:0/22:0/a-15:0) + Coenzyme A
DG(21:0/22:0/0:0) + Anteisoheptadecanoyl-CoA => TG(21:0/22:0/a-17:0) + Coenzyme A
DG(21:0/22:0/0:0) + Anteisoheneicosanoyl-CoA => TG(21:0/22:0/a-21:0) + Coenzyme A
DG(21:0/22:0/0:0) + Anteisopentacosanoyl-CoA => TG(21:0/22:0/a-25:0) + Coenzyme A
DG(21:0/22:0/0:0) + Isododecanoyl-CoA => TG(21:0/22:0/i-12:0) + Coenzyme A
DG(21:0/22:0/0:0) + Isotridecanoyl-CoA => TG(21:0/22:0/i-13:0) + Coenzyme A
DG(21:0/22:0/0:0) + Isotetradecanoyl-CoA => TG(21:0/22:0/i-14:0) + Coenzyme A
DG(21:0/22:0/0:0) + Isopentadecanoyl-CoA => TG(21:0/22:0/i-15:0) + Coenzyme A
DG(21:0/22:0/0:0) + Isohexadecanoyl-CoA => TG(21:0/22:0/i-16:0) + Coenzyme A
DG(21:0/22:0/0:0) + Isoheptadecanoyl-CoA => TG(21:0/22:0/i-17:0) + Coenzyme A
DG(21:0/22:0/0:0) + Isooctadecanoyl-CoA => TG(21:0/22:0/i-18:0) + Coenzyme A
DG(21:0/22:0/0:0) + Isononadecanoyl-CoA => TG(21:0/22:0/i-19:0) + Coenzyme A
DG(21:0/22:0/0:0) + Isoeicosanoyl-CoA => TG(21:0/22:0/i-20:0) + Coenzyme A
DG(21:0/22:0/0:0) + Isoheneicosanoyl-CoA => TG(21:0/22:0/i-21:0) + Coenzyme A
DG(21:0/22:0/0:0) + Isodocosanoyl-CoA => TG(21:0/22:0/i-22:0) + Coenzyme A
DG(21:0/22:0/0:0) + Isotetracosanoyl-CoA => TG(21:0/22:0/i-24:0) + Coenzyme A
DG(21:0/8:0/0:0) + Anteisotridecanoyl-CoA => TG(21:0/8:0/a-13:0) + Coenzyme A
DG(21:0/8:0/0:0) + Anteisopentadecanoyl-CoA => TG(21:0/8:0/a-15:0) + Coenzyme A
DG(21:0/8:0/0:0) + Anteisoheptadecanoyl-CoA => TG(21:0/8:0/a-17:0) + Coenzyme A
DG(21:0/8:0/0:0) + Anteisoheneicosanoyl-CoA => TG(21:0/8:0/a-21:0) + Coenzyme A
DG(21:0/8:0/0:0) + Anteisopentacosanoyl-CoA => TG(21:0/8:0/a-25:0) + Coenzyme A
DG(21:0/8:0/0:0) + Isododecanoyl-CoA => TG(21:0/8:0/i-12:0) + Coenzyme A
DG(21:0/8:0/0:0) + Isotridecanoyl-CoA => TG(21:0/8:0/i-13:0) + Coenzyme A
DG(21:0/8:0/0:0) + Isotetradecanoyl-CoA => TG(21:0/8:0/i-14:0) + Coenzyme A
DG(21:0/8:0/0:0) + Isopentadecanoyl-CoA => TG(21:0/8:0/i-15:0) + Coenzyme A
DG(21:0/8:0/0:0) + Isohexadecanoyl-CoA => TG(21:0/8:0/i-16:0) + Coenzyme A
DG(21:0/8:0/0:0) + Isoheptadecanoyl-CoA => TG(21:0/8:0/i-17:0) + Coenzyme A
DG(21:0/8:0/0:0) + Isooctadecanoyl-CoA => TG(21:0/8:0/i-18:0) + Coenzyme A
DG(21:0/8:0/0:0) + Isononadecanoyl-CoA => TG(21:0/8:0/i-19:0) + Coenzyme A
DG(21:0/8:0/0:0) + Isoeicosanoyl-CoA => TG(21:0/8:0/i-20:0) + Coenzyme A
DG(21:0/8:0/0:0) + Isoheneicosanoyl-CoA => TG(21:0/8:0/i-21:0) + Coenzyme A
DG(21:0/8:0/0:0) + Isodocosanoyl-CoA => TG(21:0/8:0/i-22:0) + Coenzyme A
DG(21:0/8:0/0:0) + Isotetracosanoyl-CoA => TG(21:0/8:0/i-24:0) + Coenzyme A
DG(21:0/a-13:0/0:0) + Anteisotridecanoyl-CoA => TG(21:0/a-13:0/a-13:0) + Coenzyme A
DG(21:0/a-13:0/0:0) + Anteisopentadecanoyl-CoA => TG(21:0/a-13:0/a-15:0) + Coenzyme A
DG(21:0/a-13:0/0:0) + Anteisoheptadecanoyl-CoA => TG(21:0/a-13:0/a-17:0) + Coenzyme A
DG(21:0/a-13:0/0:0) + Anteisoheneicosanoyl-CoA => TG(21:0/a-13:0/a-21:0) + Coenzyme A
DG(21:0/a-13:0/0:0) + Anteisopentacosanoyl-CoA => TG(21:0/a-13:0/a-25:0) + Coenzyme A
DG(21:0/a-13:0/0:0) + Isododecanoyl-CoA => TG(21:0/a-13:0/i-12:0) + Coenzyme A
DG(21:0/a-13:0/0:0) + Isotridecanoyl-CoA => TG(21:0/a-13:0/i-13:0) + Coenzyme A
DG(21:0/a-13:0/0:0) + Isotetradecanoyl-CoA => TG(21:0/a-13:0/i-14:0) + Coenzyme A
DG(21:0/a-13:0/0:0) + Isopentadecanoyl-CoA => TG(21:0/a-13:0/i-15:0) + Coenzyme A
DG(21:0/a-13:0/0:0) + Isohexadecanoyl-CoA => TG(21:0/a-13:0/i-16:0) + Coenzyme A
DG(21:0/a-13:0/0:0) + Isoheptadecanoyl-CoA => TG(21:0/a-13:0/i-17:0) + Coenzyme A
DG(21:0/a-13:0/0:0) + Isooctadecanoyl-CoA => TG(21:0/a-13:0/i-18:0) + Coenzyme A
DG(21:0/a-13:0/0:0) + Isononadecanoyl-CoA => TG(21:0/a-13:0/i-19:0) + Coenzyme A
DG(21:0/a-13:0/0:0) + Isoeicosanoyl-CoA => TG(21:0/a-13:0/i-20:0) + Coenzyme A
DG(21:0/a-13:0/0:0) + Isoheneicosanoyl-CoA => TG(21:0/a-13:0/i-21:0) + Coenzyme A
DG(21:0/a-13:0/0:0) + Isodocosanoyl-CoA => TG(21:0/a-13:0/i-22:0) + Coenzyme A
DG(21:0/a-13:0/0:0) + Isotetracosanoyl-CoA => TG(21:0/a-13:0/i-24:0) + Coenzyme A
DG(21:0/a-15:0/0:0) + Anteisopentadecanoyl-CoA => TG(21:0/a-15:0/a-15:0) + Coenzyme A
DG(21:0/a-15:0/0:0) + Anteisoheptadecanoyl-CoA => TG(21:0/a-15:0/a-17:0) + Coenzyme A
DG(21:0/a-15:0/0:0) + Anteisoheneicosanoyl-CoA => TG(21:0/a-15:0/a-21:0) + Coenzyme A
DG(21:0/a-15:0/0:0) + Anteisopentacosanoyl-CoA => TG(21:0/a-15:0/a-25:0) + Coenzyme A
DG(21:0/a-15:0/0:0) + Isododecanoyl-CoA => TG(21:0/a-15:0/i-12:0) + Coenzyme A
DG(21:0/a-15:0/0:0) + Isotridecanoyl-CoA => TG(21:0/a-15:0/i-13:0) + Coenzyme A
DG(21:0/a-15:0/0:0) + Isotetradecanoyl-CoA => TG(21:0/a-15:0/i-14:0) + Coenzyme A
DG(21:0/a-15:0/0:0) + Isopentadecanoyl-CoA => TG(21:0/a-15:0/i-15:0) + Coenzyme A
DG(21:0/a-15:0/0:0) + Isohexadecanoyl-CoA => TG(21:0/a-15:0/i-16:0) + Coenzyme A
DG(21:0/a-15:0/0:0) + Isoheptadecanoyl-CoA => TG(21:0/a-15:0/i-17:0) + Coenzyme A
DG(21:0/a-15:0/0:0) + Isooctadecanoyl-CoA => TG(21:0/a-15:0/i-18:0) + Coenzyme A
DG(21:0/a-15:0/0:0) + Isononadecanoyl-CoA => TG(21:0/a-15:0/i-19:0) + Coenzyme A
DG(21:0/a-15:0/0:0) + Isoeicosanoyl-CoA => TG(21:0/a-15:0/i-20:0) + Coenzyme A
DG(21:0/a-15:0/0:0) + Isoheneicosanoyl-CoA => TG(21:0/a-15:0/i-21:0) + Coenzyme A
DG(21:0/a-15:0/0:0) + Isodocosanoyl-CoA => TG(21:0/a-15:0/i-22:0) + Coenzyme A
DG(21:0/a-15:0/0:0) + Isotetracosanoyl-CoA => TG(21:0/a-15:0/i-24:0) + Coenzyme A
DG(21:0/a-17:0/0:0) + Anteisoheptadecanoyl-CoA => TG(21:0/a-17:0/a-17:0) + Coenzyme A
DG(21:0/a-17:0/0:0) + Anteisoheneicosanoyl-CoA => TG(21:0/a-17:0/a-21:0) + Coenzyme A
DG(21:0/a-17:0/0:0) + Anteisopentacosanoyl-CoA => TG(21:0/a-17:0/a-25:0) + Coenzyme A
DG(21:0/a-17:0/0:0) + Isododecanoyl-CoA => TG(21:0/a-17:0/i-12:0) + Coenzyme A
DG(21:0/a-17:0/0:0) + Isotridecanoyl-CoA => TG(21:0/a-17:0/i-13:0) + Coenzyme A
DG(21:0/a-17:0/0:0) + Isotetradecanoyl-CoA => TG(21:0/a-17:0/i-14:0) + Coenzyme A
DG(21:0/a-17:0/0:0) + Isopentadecanoyl-CoA => TG(21:0/a-17:0/i-15:0) + Coenzyme A
DG(21:0/a-17:0/0:0) + Isohexadecanoyl-CoA => TG(21:0/a-17:0/i-16:0) + Coenzyme A
DG(21:0/a-17:0/0:0) + Isoheptadecanoyl-CoA => TG(21:0/a-17:0/i-17:0) + Coenzyme A
DG(21:0/a-17:0/0:0) + Isooctadecanoyl-CoA => TG(21:0/a-17:0/i-18:0) + Coenzyme A
DG(21:0/a-17:0/0:0) + Isononadecanoyl-CoA => TG(21:0/a-17:0/i-19:0) + Coenzyme A
DG(21:0/a-17:0/0:0) + Isoeicosanoyl-CoA => TG(21:0/a-17:0/i-20:0) + Coenzyme A
DG(21:0/a-17:0/0:0) + Isoheneicosanoyl-CoA => TG(21:0/a-17:0/i-21:0) + Coenzyme A
DG(21:0/a-17:0/0:0) + Isodocosanoyl-CoA => TG(21:0/a-17:0/i-22:0) + Coenzyme A
DG(21:0/a-17:0/0:0) + Isotetracosanoyl-CoA => TG(21:0/a-17:0/i-24:0) + Coenzyme A
DG(21:0/a-21:0/0:0) + Anteisoheneicosanoyl-CoA => TG(21:0/a-21:0/a-21:0) + Coenzyme A
DG(21:0/a-21:0/0:0) + Anteisopentacosanoyl-CoA => TG(21:0/a-21:0/a-25:0) + Coenzyme A
DG(21:0/a-21:0/0:0) + Isododecanoyl-CoA => TG(21:0/a-21:0/i-12:0) + Coenzyme A
DG(21:0/a-21:0/0:0) + Isotridecanoyl-CoA => TG(21:0/a-21:0/i-13:0) + Coenzyme A
DG(21:0/a-21:0/0:0) + Isotetradecanoyl-CoA => TG(21:0/a-21:0/i-14:0) + Coenzyme A
DG(21:0/a-21:0/0:0) + Isopentadecanoyl-CoA => TG(21:0/a-21:0/i-15:0) + Coenzyme A
DG(21:0/a-21:0/0:0) + Isohexadecanoyl-CoA => TG(21:0/a-21:0/i-16:0) + Coenzyme A
DG(21:0/a-21:0/0:0) + Isoheptadecanoyl-CoA => TG(21:0/a-21:0/i-17:0) + Coenzyme A
DG(21:0/a-21:0/0:0) + Isooctadecanoyl-CoA => TG(21:0/a-21:0/i-18:0) + Coenzyme A
DG(21:0/a-21:0/0:0) + Isononadecanoyl-CoA => TG(21:0/a-21:0/i-19:0) + Coenzyme A
DG(21:0/a-21:0/0:0) + Isoeicosanoyl-CoA => TG(21:0/a-21:0/i-20:0) + Coenzyme A
DG(21:0/a-21:0/0:0) + Isoheneicosanoyl-CoA => TG(21:0/a-21:0/i-21:0) + Coenzyme A
DG(21:0/a-21:0/0:0) + Isodocosanoyl-CoA => TG(21:0/a-21:0/i-22:0) + Coenzyme A
DG(21:0/a-21:0/0:0) + Isotetracosanoyl-CoA => TG(21:0/a-21:0/i-24:0) + Coenzyme A
DG(21:0/a-25:0/0:0) + Anteisopentacosanoyl-CoA => TG(21:0/a-25:0/a-25:0) + Coenzyme A
DG(21:0/a-25:0/0:0) + Isododecanoyl-CoA => TG(21:0/a-25:0/i-12:0) + Coenzyme A
DG(21:0/a-25:0/0:0) + Isotridecanoyl-CoA => TG(21:0/a-25:0/i-13:0) + Coenzyme A
DG(21:0/a-25:0/0:0) + Isotetradecanoyl-CoA => TG(21:0/a-25:0/i-14:0) + Coenzyme A
DG(21:0/a-25:0/0:0) + Isopentadecanoyl-CoA => TG(21:0/a-25:0/i-15:0) + Coenzyme A
DG(21:0/a-25:0/0:0) + Isohexadecanoyl-CoA => TG(21:0/a-25:0/i-16:0) + Coenzyme A
DG(21:0/a-25:0/0:0) + Isoheptadecanoyl-CoA => TG(21:0/a-25:0/i-17:0) + Coenzyme A
DG(21:0/a-25:0/0:0) + Isooctadecanoyl-CoA => TG(21:0/a-25:0/i-18:0) + Coenzyme A
DG(21:0/a-25:0/0:0) + Isononadecanoyl-CoA => TG(21:0/a-25:0/i-19:0) + Coenzyme A
DG(21:0/a-25:0/0:0) + Isoeicosanoyl-CoA => TG(21:0/a-25:0/i-20:0) + Coenzyme A
DG(21:0/a-25:0/0:0) + Isoheneicosanoyl-CoA => TG(21:0/a-25:0/i-21:0) + Coenzyme A
DG(21:0/a-25:0/0:0) + Isodocosanoyl-CoA => TG(21:0/a-25:0/i-22:0) + Coenzyme A
DG(21:0/a-25:0/0:0) + Isotetracosanoyl-CoA => TG(21:0/a-25:0/i-24:0) + Coenzyme A
DG(21:0/i-12:0/0:0) + Isododecanoyl-CoA => TG(21:0/i-12:0/i-12:0) + Coenzyme A
DG(21:0/i-12:0/0:0) + Isotridecanoyl-CoA => TG(21:0/i-12:0/i-13:0) + Coenzyme A
DG(21:0/i-12:0/0:0) + Isotetradecanoyl-CoA => TG(21:0/i-12:0/i-14:0) + Coenzyme A
DG(21:0/i-12:0/0:0) + Isopentadecanoyl-CoA => TG(21:0/i-12:0/i-15:0) + Coenzyme A
DG(21:0/i-12:0/0:0) + Isohexadecanoyl-CoA => TG(21:0/i-12:0/i-16:0) + Coenzyme A
DG(21:0/i-12:0/0:0) + Isoheptadecanoyl-CoA => TG(21:0/i-12:0/i-17:0) + Coenzyme A
DG(21:0/i-12:0/0:0) + Isooctadecanoyl-CoA => TG(21:0/i-12:0/i-18:0) + Coenzyme A
DG(21:0/i-12:0/0:0) + Isononadecanoyl-CoA => TG(21:0/i-12:0/i-19:0) + Coenzyme A
DG(21:0/i-12:0/0:0) + Isoeicosanoyl-CoA => TG(21:0/i-12:0/i-20:0) + Coenzyme A
DG(21:0/i-12:0/0:0) + Isoheneicosanoyl-CoA => TG(21:0/i-12:0/i-21:0) + Coenzyme A
DG(21:0/i-12:0/0:0) + Isodocosanoyl-CoA => TG(21:0/i-12:0/i-22:0) + Coenzyme A
DG(21:0/i-12:0/0:0) + Isotetracosanoyl-CoA => TG(21:0/i-12:0/i-24:0) + Coenzyme A
DG(21:0/i-13:0/0:0) + Isotridecanoyl-CoA => TG(21:0/i-13:0/i-13:0) + Coenzyme A
DG(21:0/i-13:0/0:0) + Isotetradecanoyl-CoA => TG(21:0/i-13:0/i-14:0) + Coenzyme A
DG(21:0/i-13:0/0:0) + Isopentadecanoyl-CoA => TG(21:0/i-13:0/i-15:0) + Coenzyme A
DG(21:0/i-13:0/0:0) + Isohexadecanoyl-CoA => TG(21:0/i-13:0/i-16:0) + Coenzyme A
DG(21:0/i-13:0/0:0) + Isoheptadecanoyl-CoA => TG(21:0/i-13:0/i-17:0) + Coenzyme A
DG(21:0/i-13:0/0:0) + Isooctadecanoyl-CoA => TG(21:0/i-13:0/i-18:0) + Coenzyme A
DG(21:0/i-13:0/0:0) + Isononadecanoyl-CoA => TG(21:0/i-13:0/i-19:0) + Coenzyme A
DG(21:0/i-13:0/0:0) + Isoeicosanoyl-CoA => TG(21:0/i-13:0/i-20:0) + Coenzyme A
DG(21:0/i-13:0/0:0) + Isoheneicosanoyl-CoA => TG(21:0/i-13:0/i-21:0) + Coenzyme A
DG(21:0/i-13:0/0:0) + Isodocosanoyl-CoA => TG(21:0/i-13:0/i-22:0) + Coenzyme A
DG(21:0/i-13:0/0:0) + Isotetracosanoyl-CoA => TG(21:0/i-13:0/i-24:0) + Coenzyme A
DG(21:0/i-14:0/0:0) + Isotetradecanoyl-CoA => TG(21:0/i-14:0/i-14:0) + Coenzyme A
DG(21:0/i-14:0/0:0) + Isopentadecanoyl-CoA => TG(21:0/i-14:0/i-15:0) + Coenzyme A
DG(21:0/i-14:0/0:0) + Isohexadecanoyl-CoA => TG(21:0/i-14:0/i-16:0) + Coenzyme A
DG(21:0/i-14:0/0:0) + Isoheptadecanoyl-CoA => TG(21:0/i-14:0/i-17:0) + Coenzyme A
DG(21:0/i-14:0/0:0) + Isooctadecanoyl-CoA => TG(21:0/i-14:0/i-18:0) + Coenzyme A
DG(21:0/i-14:0/0:0) + Isononadecanoyl-CoA => TG(21:0/i-14:0/i-19:0) + Coenzyme A
DG(21:0/i-14:0/0:0) + Isoeicosanoyl-CoA => TG(21:0/i-14:0/i-20:0) + Coenzyme A
DG(21:0/i-14:0/0:0) + Isoheneicosanoyl-CoA => TG(21:0/i-14:0/i-21:0) + Coenzyme A
DG(21:0/i-14:0/0:0) + Isodocosanoyl-CoA => TG(21:0/i-14:0/i-22:0) + Coenzyme A
DG(21:0/i-14:0/0:0) + Isotetracosanoyl-CoA => TG(21:0/i-14:0/i-24:0) + Coenzyme A
DG(21:0/i-15:0/0:0) + Isopentadecanoyl-CoA => TG(21:0/i-15:0/i-15:0) + Coenzyme A
DG(21:0/i-15:0/0:0) + Isohexadecanoyl-CoA => TG(21:0/i-15:0/i-16:0) + Coenzyme A
DG(21:0/i-15:0/0:0) + Isoheptadecanoyl-CoA => TG(21:0/i-15:0/i-17:0) + Coenzyme A
DG(21:0/i-15:0/0:0) + Isooctadecanoyl-CoA => TG(21:0/i-15:0/i-18:0) + Coenzyme A
DG(21:0/i-15:0/0:0) + Isononadecanoyl-CoA => TG(21:0/i-15:0/i-19:0) + Coenzyme A
DG(21:0/i-15:0/0:0) + Isoeicosanoyl-CoA => TG(21:0/i-15:0/i-20:0) + Coenzyme A
DG(21:0/i-15:0/0:0) + Isoheneicosanoyl-CoA => TG(21:0/i-15:0/i-21:0) + Coenzyme A
DG(21:0/i-15:0/0:0) + Isodocosanoyl-CoA => TG(21:0/i-15:0/i-22:0) + Coenzyme A
DG(21:0/i-15:0/0:0) + Isotetracosanoyl-CoA => TG(21:0/i-15:0/i-24:0) + Coenzyme A
DG(21:0/i-16:0/0:0) + Isohexadecanoyl-CoA => TG(21:0/i-16:0/i-16:0) + Coenzyme A
DG(21:0/i-16:0/0:0) + Isoheptadecanoyl-CoA => TG(21:0/i-16:0/i-17:0) + Coenzyme A
DG(21:0/i-16:0/0:0) + Isooctadecanoyl-CoA => TG(21:0/i-16:0/i-18:0) + Coenzyme A
DG(21:0/i-16:0/0:0) + Isononadecanoyl-CoA => TG(21:0/i-16:0/i-19:0) + Coenzyme A
DG(21:0/i-16:0/0:0) + Isoeicosanoyl-CoA => TG(21:0/i-16:0/i-20:0) + Coenzyme A
DG(21:0/i-16:0/0:0) + Isoheneicosanoyl-CoA => TG(21:0/i-16:0/i-21:0) + Coenzyme A
DG(21:0/i-16:0/0:0) + Isodocosanoyl-CoA => TG(21:0/i-16:0/i-22:0) + Coenzyme A
DG(21:0/i-16:0/0:0) + Isotetracosanoyl-CoA => TG(21:0/i-16:0/i-24:0) + Coenzyme A
DG(21:0/i-17:0/0:0) + Isoheptadecanoyl-CoA => TG(21:0/i-17:0/i-17:0) + Coenzyme A
DG(21:0/i-17:0/0:0) + Isooctadecanoyl-CoA => TG(21:0/i-17:0/i-18:0) + Coenzyme A
DG(21:0/i-17:0/0:0) + Isononadecanoyl-CoA => TG(21:0/i-17:0/i-19:0) + Coenzyme A
DG(21:0/i-17:0/0:0) + Isoeicosanoyl-CoA => TG(21:0/i-17:0/i-20:0) + Coenzyme A
DG(21:0/i-17:0/0:0) + Isoheneicosanoyl-CoA => TG(21:0/i-17:0/i-21:0) + Coenzyme A
DG(21:0/i-17:0/0:0) + Isodocosanoyl-CoA => TG(21:0/i-17:0/i-22:0) + Coenzyme A
DG(21:0/i-17:0/0:0) + Isotetracosanoyl-CoA => TG(21:0/i-17:0/i-24:0) + Coenzyme A
DG(21:0/i-18:0/0:0) + Isooctadecanoyl-CoA => TG(21:0/i-18:0/i-18:0) + Coenzyme A
DG(21:0/i-18:0/0:0) + Isononadecanoyl-CoA => TG(21:0/i-18:0/i-19:0) + Coenzyme A
DG(21:0/i-18:0/0:0) + Isoeicosanoyl-CoA => TG(21:0/i-18:0/i-20:0) + Coenzyme A
DG(21:0/i-18:0/0:0) + Isoheneicosanoyl-CoA => TG(21:0/i-18:0/i-21:0) + Coenzyme A
DG(21:0/i-18:0/0:0) + Isodocosanoyl-CoA => TG(21:0/i-18:0/i-22:0) + Coenzyme A
DG(21:0/i-18:0/0:0) + Isotetracosanoyl-CoA => TG(21:0/i-18:0/i-24:0) + Coenzyme A
DG(21:0/i-19:0/0:0) + Isononadecanoyl-CoA => TG(21:0/i-19:0/i-19:0) + Coenzyme A
DG(21:0/i-19:0/0:0) + Isoeicosanoyl-CoA => TG(21:0/i-19:0/i-20:0) + Coenzyme A
DG(21:0/i-19:0/0:0) + Isoheneicosanoyl-CoA => TG(21:0/i-19:0/i-21:0) + Coenzyme A
DG(21:0/i-19:0/0:0) + Isodocosanoyl-CoA => TG(21:0/i-19:0/i-22:0) + Coenzyme A
DG(21:0/i-19:0/0:0) + Isotetracosanoyl-CoA => TG(21:0/i-19:0/i-24:0) + Coenzyme A
DG(21:0/i-20:0/0:0) + Isoeicosanoyl-CoA => TG(21:0/i-20:0/i-20:0) + Coenzyme A
DG(21:0/i-20:0/0:0) + Isoheneicosanoyl-CoA => TG(21:0/i-20:0/i-21:0) + Coenzyme A
DG(21:0/i-20:0/0:0) + Isodocosanoyl-CoA => TG(21:0/i-20:0/i-22:0) + Coenzyme A
DG(21:0/i-20:0/0:0) + Isotetracosanoyl-CoA => TG(21:0/i-20:0/i-24:0) + Coenzyme A
DG(21:0/i-21:0/0:0) + Isoheneicosanoyl-CoA => TG(21:0/i-21:0/i-21:0) + Coenzyme A
DG(21:0/i-21:0/0:0) + Isodocosanoyl-CoA => TG(21:0/i-21:0/i-22:0) + Coenzyme A
DG(21:0/i-21:0/0:0) + Isotetracosanoyl-CoA => TG(21:0/i-21:0/i-24:0) + Coenzyme A
DG(21:0/i-22:0/0:0) + Isodocosanoyl-CoA => TG(21:0/i-22:0/i-22:0) + Coenzyme A
DG(21:0/i-22:0/0:0) + Isotetracosanoyl-CoA => TG(21:0/i-22:0/i-24:0) + Coenzyme A
DG(21:0/i-24:0/0:0) + Isotetracosanoyl-CoA => TG(21:0/i-24:0/i-24:0) + Coenzyme A
DG(22:0/12:0/0:0) + Anteisotridecanoyl-CoA => TG(22:0/12:0/a-13:0) + Coenzyme A
DG(22:0/12:0/0:0) + Anteisopentadecanoyl-CoA => TG(22:0/12:0/a-15:0) + Coenzyme A
DG(22:0/12:0/0:0) + Anteisoheptadecanoyl-CoA => TG(22:0/12:0/a-17:0) + Coenzyme A
DG(22:0/12:0/0:0) + Anteisoheneicosanoyl-CoA => TG(22:0/12:0/a-21:0) + Coenzyme A
DG(22:0/12:0/0:0) + Anteisopentacosanoyl-CoA => TG(22:0/12:0/a-25:0) + Coenzyme A
DG(22:0/12:0/0:0) + Isododecanoyl-CoA => TG(22:0/12:0/i-12:0) + Coenzyme A
DG(22:0/12:0/0:0) + Isotridecanoyl-CoA => TG(22:0/12:0/i-13:0) + Coenzyme A
DG(22:0/12:0/0:0) + Isotetradecanoyl-CoA => TG(22:0/12:0/i-14:0) + Coenzyme A
DG(22:0/12:0/0:0) + Isopentadecanoyl-CoA => TG(22:0/12:0/i-15:0) + Coenzyme A
DG(22:0/12:0/0:0) + Isohexadecanoyl-CoA => TG(22:0/12:0/i-16:0) + Coenzyme A
DG(22:0/12:0/0:0) + Isoheptadecanoyl-CoA => TG(22:0/12:0/i-17:0) + Coenzyme A
DG(22:0/12:0/0:0) + Isooctadecanoyl-CoA => TG(22:0/12:0/i-18:0) + Coenzyme A
DG(22:0/12:0/0:0) + Isononadecanoyl-CoA => TG(22:0/12:0/i-19:0) + Coenzyme A
DG(22:0/12:0/0:0) + Isoeicosanoyl-CoA => TG(22:0/12:0/i-20:0) + Coenzyme A
DG(22:0/12:0/0:0) + Isoheneicosanoyl-CoA => TG(22:0/12:0/i-21:0) + Coenzyme A
DG(22:0/12:0/0:0) + Isodocosanoyl-CoA => TG(22:0/12:0/i-22:0) + Coenzyme A
DG(22:0/12:0/0:0) + Isotetracosanoyl-CoA => TG(22:0/12:0/i-24:0) + Coenzyme A
DG(22:0/13:0/0:0) + Anteisotridecanoyl-CoA => TG(22:0/13:0/a-13:0) + Coenzyme A
DG(22:0/13:0/0:0) + Anteisopentadecanoyl-CoA => TG(22:0/13:0/a-15:0) + Coenzyme A
DG(22:0/13:0/0:0) + Anteisoheptadecanoyl-CoA => TG(22:0/13:0/a-17:0) + Coenzyme A
DG(22:0/13:0/0:0) + Anteisoheneicosanoyl-CoA => TG(22:0/13:0/a-21:0) + Coenzyme A
DG(22:0/13:0/0:0) + Anteisopentacosanoyl-CoA => TG(22:0/13:0/a-25:0) + Coenzyme A
DG(22:0/13:0/0:0) + Isododecanoyl-CoA => TG(22:0/13:0/i-12:0) + Coenzyme A
DG(22:0/13:0/0:0) + Isotridecanoyl-CoA => TG(22:0/13:0/i-13:0) + Coenzyme A
DG(22:0/13:0/0:0) + Isotetradecanoyl-CoA => TG(22:0/13:0/i-14:0) + Coenzyme A
DG(22:0/13:0/0:0) + Isopentadecanoyl-CoA => TG(22:0/13:0/i-15:0) + Coenzyme A
DG(22:0/13:0/0:0) + Isohexadecanoyl-CoA => TG(22:0/13:0/i-16:0) + Coenzyme A
DG(22:0/13:0/0:0) + Isoheptadecanoyl-CoA => TG(22:0/13:0/i-17:0) + Coenzyme A
DG(22:0/13:0/0:0) + Isooctadecanoyl-CoA => TG(22:0/13:0/i-18:0) + Coenzyme A
DG(22:0/13:0/0:0) + Isononadecanoyl-CoA => TG(22:0/13:0/i-19:0) + Coenzyme A
DG(22:0/13:0/0:0) + Isoeicosanoyl-CoA => TG(22:0/13:0/i-20:0) + Coenzyme A
DG(22:0/13:0/0:0) + Isoheneicosanoyl-CoA => TG(22:0/13:0/i-21:0) + Coenzyme A
DG(22:0/13:0/0:0) + Isodocosanoyl-CoA => TG(22:0/13:0/i-22:0) + Coenzyme A
DG(22:0/13:0/0:0) + Isotetracosanoyl-CoA => TG(22:0/13:0/i-24:0) + Coenzyme A
DG(22:0/14:0/0:0) + Anteisotridecanoyl-CoA => TG(22:0/14:0/a-13:0) + Coenzyme A
DG(22:0/14:0/0:0) + Anteisopentadecanoyl-CoA => TG(22:0/14:0/a-15:0) + Coenzyme A
DG(22:0/14:0/0:0) + Anteisoheptadecanoyl-CoA => TG(22:0/14:0/a-17:0) + Coenzyme A
DG(22:0/14:0/0:0) + Anteisoheneicosanoyl-CoA => TG(22:0/14:0/a-21:0) + Coenzyme A
DG(22:0/14:0/0:0) + Anteisopentacosanoyl-CoA => TG(22:0/14:0/a-25:0) + Coenzyme A
DG(22:0/14:0/0:0) + Isododecanoyl-CoA => TG(22:0/14:0/i-12:0) + Coenzyme A
DG(22:0/14:0/0:0) + Isotridecanoyl-CoA => TG(22:0/14:0/i-13:0) + Coenzyme A
DG(22:0/14:0/0:0) + Isotetradecanoyl-CoA => TG(22:0/14:0/i-14:0) + Coenzyme A
DG(22:0/14:0/0:0) + Isopentadecanoyl-CoA => TG(22:0/14:0/i-15:0) + Coenzyme A
DG(22:0/14:0/0:0) + Isohexadecanoyl-CoA => TG(22:0/14:0/i-16:0) + Coenzyme A
DG(22:0/14:0/0:0) + Isoheptadecanoyl-CoA => TG(22:0/14:0/i-17:0) + Coenzyme A
DG(22:0/14:0/0:0) + Isooctadecanoyl-CoA => TG(22:0/14:0/i-18:0) + Coenzyme A
DG(22:0/14:0/0:0) + Isononadecanoyl-CoA => TG(22:0/14:0/i-19:0) + Coenzyme A
DG(22:0/14:0/0:0) + Isoeicosanoyl-CoA => TG(22:0/14:0/i-20:0) + Coenzyme A